One subsystem of NT5009 (franciscozorrilla/melanie_screen_GEMs), a genome-scale metabolic model of an organism or community that the file does not name: 5 reactions and 3 genes.
The model file names no subsystems; reactions are grouped by the subsystem or pathway that their identifiers have in BiGG, VMH, KEGG or MetaCyc, so a group may be only a fragment of its pathway.

1. Hydroxymethylpyrimidine kinase (CTP)
   4-Amino-5-hydroxymethyl-2-methylpyrimidine + CTP -> 4-Amino-2-methyl-5-phosphomethylpyrimidine + CDP + H+  (cytosol)
   Genes: CP001107_1_2236

2. Hydroxymethylpyrimidine kinase (UTP)
   4-Amino-5-hydroxymethyl-2-methylpyrimidine + UTP -> 4-Amino-2-methyl-5-phosphomethylpyrimidine + H+ + UDP  (cytosol)
   Genes: CP001107_1_2236

3. Hydroxymethylpyrimidine kinase (GTP)
   4-Amino-5-hydroxymethyl-2-methylpyrimidine + GTP -> 4-Amino-2-methyl-5-phosphomethylpyrimidine + GDP + H+  (cytosol)
   Genes: CP001107_1_2236

4. 2C-methyl-D-erythritol 2,4 cyclodiphosphate dehydratase
   2-C-methyl-D-erythritol 2,4-cyclodiphosphate + H+ + Ferredoxin (reduced form 4:2) -> 1-hydroxy-2-methyl-2-(E)-butenyl 4-diphosphate + H2O + Ferredoxin (oxidized form 4:2)  (cytosol)
   Genes: CP001107_1_1545

5. Phosphopantothenate-cysteine ligase, EC 6.3.2.5
   D-4'-Phosphopantothenate + CTP + L-Cysteine -> N-((R)-4-Phosphopantothenoyl)-L-cysteine + CDP + H+ + Phosphate  (cytosol)
   Genes: CP001107_1_718

Genes: CP001107_1_2236, CP001107_1_1545, CP001107_1_718

Subsystem: Vitamins and Cofactor Biosynthesis